GECKO model of The Consensus Genome-Scale Metabolic Model of Yeast (SchubertP/DeleteriousGenes): Glycerophospholipid metabolism (part 3 of 7)
Organism: Saccharomyces cerevisiae S288C
713 reactions and 32 genes.

234. lysoPC acyltransferase (1-18:0, 2-16:1), mitochondrial membrane (r_2816)
   1-acylglycerophosphocholine (18:0) + palmitoleoyl-CoA(4-) => phosphatidylcholine (1-18:0, 2-16:1) + CoA  (mitochondrial membrane)

235. MLCL (2-16:1, 3-16:1, 4-16:1):PC (1-18:0, 2-16:1) acyltransferase, mitochondrial membrane (r_2630), EC 2.3.1.23
   monolysocardiolipin (2-16:1, 3-16:1, 4-16:1) + phosphatidylcholine (1-18:0, 2-16:1) + 1.12941 Tafazzin => cardiolipin (1-16:1, 2-16:1, 3-16:1, 4-16:1) + 1-acylglycerophosphocholine (18:0)  (mitochondrial membrane)
   Genes: TAZ1 [YPR140W]
   Evidence: PMID 22345606

236. lysoPC acyltransferase (1-18:0, 2-18:1), mitochondrial membrane (r_2817)
   1-acylglycerophosphocholine (18:0) + oleoyl-CoA => phosphatidylcholine (1-18:0, 2-18:1) + CoA  (mitochondrial membrane)

237. MLCL (2-16:1, 3-16:0, 4-16:1):PC (1-18:0, 2-18:1) acyltransferase, mitochondrial membrane (r_2626), EC 2.3.1.23
   monolysocardiolipin (2-16:1, 3-16:0, 4-16:1) + phosphatidylcholine (1-18:0, 2-18:1) + 1.12941 Tafazzin => cardiolipin (1-18:1, 2-16:1, 3-16:0, 4-16:1) + 1-acylglycerophosphocholine (18:0)  (mitochondrial membrane)
   Genes: TAZ1 [YPR140W]
   Evidence: PMID 22345606

238. MLCL (2-16:1, 3-16:0, 4-16:1):PC (1-18:0, 2-16:1) acyltransferase, mitochondrial membrane (rev) (r_2622_REV), EC 2.3.1.23
   cardiolipin (1-16:1, 2-16:1, 3-16:0, 4-16:1) + 1-acylglycerophosphocholine (18:0) + 1.12941 Tafazzin => monolysocardiolipin (2-16:1, 3-16:0, 4-16:1) + phosphatidylcholine (1-18:0, 2-16:1)  (mitochondrial membrane)
   Genes: TAZ1 [YPR140W]
   Evidence: PMID 22345606

239. MLCL (2-16:1, 3-16:0, 4-16:1):PC (1-18:1, 2-16:1) acyltransferase, mitochondrial membrane (r_2623), EC 2.3.1.23
   monolysocardiolipin (2-16:1, 3-16:0, 4-16:1) + phosphatidylcholine (1-18:1, 2-16:1) + 1.12941 Tafazzin => cardiolipin (1-16:1, 2-16:1, 3-16:0, 4-16:1) + 1-acylglycerophosphocholine (18:1)  (mitochondrial membrane)
   Genes: TAZ1 [YPR140W]
   Evidence: PMID 22345606

240. lysoPC acyltransferase (1-18:1, 2-16:1), mitochondrial membrane (r_2818)
   1-acylglycerophosphocholine (18:1) + palmitoleoyl-CoA(4-) => phosphatidylcholine (1-18:1, 2-16:1) + CoA  (mitochondrial membrane)

241. MLCL (2-16:1, 3-16:1, 4-16:1):PC (1-18:1, 2-16:1) acyltransferase, mitochondrial membrane (r_2631), EC 2.3.1.23
   monolysocardiolipin (2-16:1, 3-16:1, 4-16:1) + phosphatidylcholine (1-18:1, 2-16:1) + 1.12941 Tafazzin => cardiolipin (1-16:1, 2-16:1, 3-16:1, 4-16:1) + 1-acylglycerophosphocholine (18:1)  (mitochondrial membrane)
   Genes: TAZ1 [YPR140W]
   Evidence: PMID 22345606

242. lysoPC acyltransferase (1-18:1, 2-18:1), mitochondrial membrane (r_2819)
   1-acylglycerophosphocholine (18:1) + oleoyl-CoA => phosphatidylcholine (1-18:1, 2-18:1) + CoA  (mitochondrial membrane)

243. MLCL (2-16:1, 3-16:0, 4-16:1):PC (1-18:1, 2-18:1) acyltransferase, mitochondrial membrane (r_2627), EC 2.3.1.23
   monolysocardiolipin (2-16:1, 3-16:0, 4-16:1) + phosphatidylcholine (1-18:1, 2-18:1) + 1.12941 Tafazzin => cardiolipin (1-18:1, 2-16:1, 3-16:0, 4-16:1) + 1-acylglycerophosphocholine (18:1)  (mitochondrial membrane)
   Genes: TAZ1 [YPR140W]
   Evidence: PMID 22345606

244. MLCL (2-16:1, 3-16:0, 4-16:1):PC (1-18:1, 2-16:1) acyltransferase, mitochondrial membrane (rev) (r_2623_REV), EC 2.3.1.23
   cardiolipin (1-16:1, 2-16:1, 3-16:0, 4-16:1) + 1-acylglycerophosphocholine (18:1) + 1.12941 Tafazzin => monolysocardiolipin (2-16:1, 3-16:0, 4-16:1) + phosphatidylcholine (1-18:1, 2-16:1)  (mitochondrial membrane)
   Genes: TAZ1 [YPR140W]
   Evidence: PMID 22345606

245. MLCL (2-16:1, 3-18:0, 4-16:1):PC (1-18:1, 2-16:1) acyltransferase, mitochondrial membrane (r_2639), EC 2.3.1.23
   monolysocardiolipin (2-16:1, 3-18:0, 4-16:1) + phosphatidylcholine (1-18:1, 2-16:1) + 1.12941 Tafazzin => cardiolipin (1-16:1, 2-16:1, 3-18:0, 4-16:1) + 1-acylglycerophosphocholine (18:1)  (mitochondrial membrane)
   Genes: TAZ1 [YPR140W]
   Evidence: PMID 22345606

246. MLCL (2-16:1, 3-16:0, 4-16:1):PC (1-18:1, 2-18:1) acyltransferase, mitochondrial membrane (rev) (r_2627_REV), EC 2.3.1.23
   cardiolipin (1-18:1, 2-16:1, 3-16:0, 4-16:1) + 1-acylglycerophosphocholine (18:1) + 1.12941 Tafazzin => monolysocardiolipin (2-16:1, 3-16:0, 4-16:1) + phosphatidylcholine (1-18:1, 2-18:1)  (mitochondrial membrane)
   Genes: TAZ1 [YPR140W]
   Evidence: PMID 22345606

247. MLCL (2-16:1, 3-16:1, 4-16:1):PC (1-18:1, 2-18:1) acyltransferase, mitochondrial membrane (r_2635), EC 2.3.1.23
   monolysocardiolipin (2-16:1, 3-16:1, 4-16:1) + phosphatidylcholine (1-18:1, 2-18:1) + 1.12941 Tafazzin => cardiolipin (1-18:1, 2-16:1, 3-16:1, 4-16:1) + 1-acylglycerophosphocholine (18:1)  (mitochondrial membrane)
   Genes: TAZ1 [YPR140W]
   Evidence: PMID 22345606

248. MLCL (2-16:1, 3-16:1, 4-16:1):PC (1-18:1, 2-16:1) acyltransferase, mitochondrial membrane (rev) (r_2631_REV), EC 2.3.1.23
   cardiolipin (1-16:1, 2-16:1, 3-16:1, 4-16:1) + 1-acylglycerophosphocholine (18:1) + 1.12941 Tafazzin => monolysocardiolipin (2-16:1, 3-16:1, 4-16:1) + phosphatidylcholine (1-18:1, 2-16:1)  (mitochondrial membrane)
   Genes: TAZ1 [YPR140W]
   Evidence: PMID 22345606

249. MLCL (2-16:1, 3-16:1, 4-16:1):PC (1-16:0, 2-18:1) acyltransferase, mitochondrial membrane (r_2632), EC 2.3.1.23
   monolysocardiolipin (2-16:1, 3-16:1, 4-16:1) + phosphatidylcholine (1-16:0, 2-18:1) + 1.12941 Tafazzin => cardiolipin (1-18:1, 2-16:1, 3-16:1, 4-16:1) + 1-acylglycerophosphocholine (16:0)  (mitochondrial membrane)
   Genes: TAZ1 [YPR140W]
   Evidence: PMID 22345606

250. MLCL (2-16:1, 3-16:0, 4-16:1):PC (1-16:0, 2-18:1) acyltransferase, mitochondrial membrane (rev) (r_2624_REV), EC 2.3.1.23
   cardiolipin (1-18:1, 2-16:1, 3-16:0, 4-16:1) + 1-acylglycerophosphocholine (16:0) + 1.12941 Tafazzin => monolysocardiolipin (2-16:1, 3-16:0, 4-16:1) + phosphatidylcholine (1-16:0, 2-18:1)  (mitochondrial membrane)
   Genes: TAZ1 [YPR140W]
   Evidence: PMID 22345606

251. MLCL (2-16:1, 3-18:0, 4-16:1):PC (1-16:0, 2-18:1) acyltransferase, mitochondrial membrane (r_2640), EC 2.3.1.23
   monolysocardiolipin (2-16:1, 3-18:0, 4-16:1) + phosphatidylcholine (1-16:0, 2-18:1) + 1.12941 Tafazzin => cardiolipin (1-18:1, 2-16:1, 3-18:0, 4-16:1) + 1-acylglycerophosphocholine (16:0)  (mitochondrial membrane)
   Genes: TAZ1 [YPR140W]
   Evidence: PMID 22345606

252. MLCL (2-16:1, 3-16:1, 4-16:1):PC (1-16:0, 2-16:1) acyltransferase, mitochondrial membrane (rev) (r_2628_REV), EC 2.3.1.23
   cardiolipin (1-16:1, 2-16:1, 3-16:1, 4-16:1) + 1-acylglycerophosphocholine (16:0) + 1.12941 Tafazzin => monolysocardiolipin (2-16:1, 3-16:1, 4-16:1) + phosphatidylcholine (1-16:0, 2-16:1)  (mitochondrial membrane)
   Genes: TAZ1 [YPR140W]
   Evidence: PMID 22345606

253. MLCL (2-16:1, 3-16:1, 4-16:1):PC (1-16:1, 2-18:1) acyltransferase, mitochondrial membrane (r_2633), EC 2.3.1.23
   monolysocardiolipin (2-16:1, 3-16:1, 4-16:1) + phosphatidylcholine (1-16:1, 2-18:1) + 1.12941 Tafazzin => cardiolipin (1-18:1, 2-16:1, 3-16:1, 4-16:1) + 1-acylglycerophosphocholine (16:1)  (mitochondrial membrane)
   Genes: TAZ1 [YPR140W]
   Evidence: PMID 22345606

254. MLCL (2-16:1, 3-16:0, 4-16:1):PC (1-16:1, 2-18:1) acyltransferase, mitochondrial membrane (rev) (r_2625_REV), EC 2.3.1.23
   cardiolipin (1-18:1, 2-16:1, 3-16:0, 4-16:1) + 1-acylglycerophosphocholine (16:1) + 1.12941 Tafazzin => monolysocardiolipin (2-16:1, 3-16:0, 4-16:1) + phosphatidylcholine (1-16:1, 2-18:1)  (mitochondrial membrane)
   Genes: TAZ1 [YPR140W]
   Evidence: PMID 22345606

255. MLCL (2-16:1, 3-18:0, 4-16:1):PC (1-16:1, 2-18:1) acyltransferase, mitochondrial membrane (r_2641), EC 2.3.1.23
   monolysocardiolipin (2-16:1, 3-18:0, 4-16:1) + phosphatidylcholine (1-16:1, 2-18:1) + 1.12941 Tafazzin => cardiolipin (1-18:1, 2-16:1, 3-18:0, 4-16:1) + 1-acylglycerophosphocholine (16:1)  (mitochondrial membrane)
   Genes: TAZ1 [YPR140W]
   Evidence: PMID 22345606

256. MLCL (2-16:1, 3-16:1, 4-16:1):PC (1-16:1, 2-16:1) acyltransferase, mitochondrial membrane (rev) (r_2629_REV), EC 2.3.1.23
   cardiolipin (1-16:1, 2-16:1, 3-16:1, 4-16:1) + 1-acylglycerophosphocholine (16:1) + 1.12941 Tafazzin => monolysocardiolipin (2-16:1, 3-16:1, 4-16:1) + phosphatidylcholine (1-16:1, 2-16:1)  (mitochondrial membrane)
   Genes: TAZ1 [YPR140W]
   Evidence: PMID 22345606

257. MLCL (2-16:1, 3-16:1, 4-16:1):PC (1-18:0, 2-18:1) acyltransferase, mitochondrial membrane (r_2634), EC 2.3.1.23
   monolysocardiolipin (2-16:1, 3-16:1, 4-16:1) + phosphatidylcholine (1-18:0, 2-18:1) + 1.12941 Tafazzin => cardiolipin (1-18:1, 2-16:1, 3-16:1, 4-16:1) + 1-acylglycerophosphocholine (18:0)  (mitochondrial membrane)
   Genes: TAZ1 [YPR140W]
   Evidence: PMID 22345606

258. MLCL (2-16:1, 3-16:0, 4-16:1):PC (1-18:0, 2-18:1) acyltransferase, mitochondrial membrane (rev) (r_2626_REV), EC 2.3.1.23
   cardiolipin (1-18:1, 2-16:1, 3-16:0, 4-16:1) + 1-acylglycerophosphocholine (18:0) + 1.12941 Tafazzin => monolysocardiolipin (2-16:1, 3-16:0, 4-16:1) + phosphatidylcholine (1-18:0, 2-18:1)  (mitochondrial membrane)
   Genes: TAZ1 [YPR140W]
   Evidence: PMID 22345606

259. MLCL (2-16:1, 3-18:0, 4-16:1):PC (1-18:0, 2-18:1) acyltransferase, mitochondrial membrane (r_2642), EC 2.3.1.23
   monolysocardiolipin (2-16:1, 3-18:0, 4-16:1) + phosphatidylcholine (1-18:0, 2-18:1) + 1.12941 Tafazzin => cardiolipin (1-18:1, 2-16:1, 3-18:0, 4-16:1) + 1-acylglycerophosphocholine (18:0)  (mitochondrial membrane)
   Genes: TAZ1 [YPR140W]
   Evidence: PMID 22345606

260. MLCL (2-16:1, 3-16:1, 4-16:1):PC (1-18:0, 2-16:1) acyltransferase, mitochondrial membrane (rev) (r_2630_REV), EC 2.3.1.23
   cardiolipin (1-16:1, 2-16:1, 3-16:1, 4-16:1) + 1-acylglycerophosphocholine (18:0) + 1.12941 Tafazzin => monolysocardiolipin (2-16:1, 3-16:1, 4-16:1) + phosphatidylcholine (1-18:0, 2-16:1)  (mitochondrial membrane)
   Genes: TAZ1 [YPR140W]
   Evidence: PMID 22345606

261. MLCL (2-16:1, 3-18:0, 4-16:1):PC (1-18:0, 2-16:1) acyltransferase, mitochondrial membrane (r_2638), EC 2.3.1.23
   monolysocardiolipin (2-16:1, 3-18:0, 4-16:1) + phosphatidylcholine (1-18:0, 2-16:1) + 1.12941 Tafazzin => cardiolipin (1-16:1, 2-16:1, 3-18:0, 4-16:1) + 1-acylglycerophosphocholine (18:0)  (mitochondrial membrane)
   Genes: TAZ1 [YPR140W]
   Evidence: PMID 22345606

262. MLCL (2-16:1, 3-16:1, 4-16:1):PC (1-18:0, 2-18:1) acyltransferase, mitochondrial membrane (rev) (r_2634_REV), EC 2.3.1.23
   cardiolipin (1-18:1, 2-16:1, 3-16:1, 4-16:1) + 1-acylglycerophosphocholine (18:0) + 1.12941 Tafazzin => monolysocardiolipin (2-16:1, 3-16:1, 4-16:1) + phosphatidylcholine (1-18:0, 2-18:1)  (mitochondrial membrane)
   Genes: TAZ1 [YPR140W]
   Evidence: PMID 22345606

263. MLCL (2-16:1, 3-18:1, 4-16:1):PC (1-18:0, 2-18:1) acyltransferase, mitochondrial membrane (r_2650), EC 2.3.1.23
   monolysocardiolipin (2-16:1, 3-18:1, 4-16:1) + phosphatidylcholine (1-18:0, 2-18:1) + 1.12941 Tafazzin => cardiolipin (1-18:1, 2-16:1, 3-18:1, 4-16:1) + 1-acylglycerophosphocholine (18:0)  (mitochondrial membrane)
   Genes: TAZ1 [YPR140W]
   Evidence: PMID 22345606

264. MLCL (2-16:1, 3-18:0, 4-16:1):PC (1-18:0, 2-16:1) acyltransferase, mitochondrial membrane (rev) (r_2638_REV), EC 2.3.1.23
   cardiolipin (1-16:1, 2-16:1, 3-18:0, 4-16:1) + 1-acylglycerophosphocholine (18:0) + 1.12941 Tafazzin => monolysocardiolipin (2-16:1, 3-18:0, 4-16:1) + phosphatidylcholine (1-18:0, 2-16:1)  (mitochondrial membrane)
   Genes: TAZ1 [YPR140W]
   Evidence: PMID 22345606

265. MLCL (2-16:1, 3-18:0, 4-16:1):PC (1-16:0, 2-16:1) acyltransferase, mitochondrial membrane (r_2636), EC 2.3.1.23
   monolysocardiolipin (2-16:1, 3-18:0, 4-16:1) + phosphatidylcholine (1-16:0, 2-16:1) + 1.12941 Tafazzin => cardiolipin (1-16:1, 2-16:1, 3-18:0, 4-16:1) + 1-acylglycerophosphocholine (16:0)  (mitochondrial membrane)
   Genes: TAZ1 [YPR140W]
   Evidence: PMID 22345606

266. MLCL (2-16:1, 3-16:1, 4-16:1):PC (1-16:0, 2-18:1) acyltransferase, mitochondrial membrane (rev) (r_2632_REV), EC 2.3.1.23
   cardiolipin (1-18:1, 2-16:1, 3-16:1, 4-16:1) + 1-acylglycerophosphocholine (16:0) + 1.12941 Tafazzin => monolysocardiolipin (2-16:1, 3-16:1, 4-16:1) + phosphatidylcholine (1-16:0, 2-18:1)  (mitochondrial membrane)
   Genes: TAZ1 [YPR140W]
   Evidence: PMID 22345606

267. MLCL (2-16:1, 3-18:1, 4-16:1):PC (1-16:0, 2-18:1) acyltransferase, mitochondrial membrane (r_2648), EC 2.3.1.23
   monolysocardiolipin (2-16:1, 3-18:1, 4-16:1) + phosphatidylcholine (1-16:0, 2-18:1) + 1.12941 Tafazzin => cardiolipin (1-18:1, 2-16:1, 3-18:1, 4-16:1) + 1-acylglycerophosphocholine (16:0)  (mitochondrial membrane)
   Genes: TAZ1 [YPR140W]
   Evidence: PMID 22345606

268. MLCL (2-16:1, 3-18:0, 4-16:1):PC (1-16:0, 2-16:1) acyltransferase, mitochondrial membrane (rev) (r_2636_REV), EC 2.3.1.23
   cardiolipin (1-16:1, 2-16:1, 3-18:0, 4-16:1) + 1-acylglycerophosphocholine (16:0) + 1.12941 Tafazzin => monolysocardiolipin (2-16:1, 3-18:0, 4-16:1) + phosphatidylcholine (1-16:0, 2-16:1)  (mitochondrial membrane)
   Genes: TAZ1 [YPR140W]
   Evidence: PMID 22345606

269. MLCL (2-16:1, 3-18:0, 4-16:1):PC (1-16:1, 2-16:1) acyltransferase, mitochondrial membrane (r_2637), EC 2.3.1.23
   monolysocardiolipin (2-16:1, 3-18:0, 4-16:1) + phosphatidylcholine (1-16:1, 2-16:1) + 1.12941 Tafazzin => cardiolipin (1-16:1, 2-16:1, 3-18:0, 4-16:1) + 1-acylglycerophosphocholine (16:1)  (mitochondrial membrane)
   Genes: TAZ1 [YPR140W]
   Evidence: PMID 22345606

270. MLCL (2-16:1, 3-16:1, 4-16:1):PC (1-16:1, 2-18:1) acyltransferase, mitochondrial membrane (rev) (r_2633_REV), EC 2.3.1.23
   cardiolipin (1-18:1, 2-16:1, 3-16:1, 4-16:1) + 1-acylglycerophosphocholine (16:1) + 1.12941 Tafazzin => monolysocardiolipin (2-16:1, 3-16:1, 4-16:1) + phosphatidylcholine (1-16:1, 2-18:1)  (mitochondrial membrane)
   Genes: TAZ1 [YPR140W]
   Evidence: PMID 22345606

271. MLCL (2-16:1, 3-18:1, 4-16:1):PC (1-16:1, 2-18:1) acyltransferase, mitochondrial membrane (r_2649), EC 2.3.1.23
   monolysocardiolipin (2-16:1, 3-18:1, 4-16:1) + phosphatidylcholine (1-16:1, 2-18:1) + 1.12941 Tafazzin => cardiolipin (1-18:1, 2-16:1, 3-18:1, 4-16:1) + 1-acylglycerophosphocholine (16:1)  (mitochondrial membrane)
   Genes: TAZ1 [YPR140W]
   Evidence: PMID 22345606

272. MLCL (2-16:1, 3-18:0, 4-16:1):PC (1-16:1, 2-16:1) acyltransferase, mitochondrial membrane (rev) (r_2637_REV), EC 2.3.1.23
   cardiolipin (1-16:1, 2-16:1, 3-18:0, 4-16:1) + 1-acylglycerophosphocholine (16:1) + 1.12941 Tafazzin => monolysocardiolipin (2-16:1, 3-18:0, 4-16:1) + phosphatidylcholine (1-16:1, 2-16:1)  (mitochondrial membrane)
   Genes: TAZ1 [YPR140W]
   Evidence: PMID 22345606

273. MLCL (2-16:1, 3-18:0, 4-16:1):PC (1-18:1, 2-18:1) acyltransferase, mitochondrial membrane (r_2643), EC 2.3.1.23
   monolysocardiolipin (2-16:1, 3-18:0, 4-16:1) + phosphatidylcholine (1-18:1, 2-18:1) + 1.12941 Tafazzin => cardiolipin (1-18:1, 2-16:1, 3-18:0, 4-16:1) + 1-acylglycerophosphocholine (18:1)  (mitochondrial membrane)
   Genes: TAZ1 [YPR140W]
   Evidence: PMID 22345606

274. MLCL (2-16:1, 3-16:1, 4-16:1):PC (1-18:1, 2-18:1) acyltransferase, mitochondrial membrane (rev) (r_2635_REV), EC 2.3.1.23
   cardiolipin (1-18:1, 2-16:1, 3-16:1, 4-16:1) + 1-acylglycerophosphocholine (18:1) + 1.12941 Tafazzin => monolysocardiolipin (2-16:1, 3-16:1, 4-16:1) + phosphatidylcholine (1-18:1, 2-18:1)  (mitochondrial membrane)
   Genes: TAZ1 [YPR140W]
   Evidence: PMID 22345606

275. MLCL (2-16:1, 3-18:1, 4-16:1):PC (1-18:1, 2-18:1) acyltransferase, mitochondrial membrane (r_2651), EC 2.3.1.23
   monolysocardiolipin (2-16:1, 3-18:1, 4-16:1) + phosphatidylcholine (1-18:1, 2-18:1) + 1.12941 Tafazzin => cardiolipin (1-18:1, 2-16:1, 3-18:1, 4-16:1) + 1-acylglycerophosphocholine (18:1)  (mitochondrial membrane)
   Genes: TAZ1 [YPR140W]
   Evidence: PMID 22345606

276. MLCL (2-16:1, 3-18:0, 4-16:1):PC (1-18:1, 2-16:1) acyltransferase, mitochondrial membrane (rev) (r_2639_REV), EC 2.3.1.23
   cardiolipin (1-16:1, 2-16:1, 3-18:0, 4-16:1) + 1-acylglycerophosphocholine (18:1) + 1.12941 Tafazzin => monolysocardiolipin (2-16:1, 3-18:0, 4-16:1) + phosphatidylcholine (1-18:1, 2-16:1)  (mitochondrial membrane)
   Genes: TAZ1 [YPR140W]
   Evidence: PMID 22345606

277. MLCL (2-16:1, 3-18:1, 4-16:1):PC (1-18:1, 2-16:1) acyltransferase, mitochondrial membrane (r_2647), EC 2.3.1.23
   monolysocardiolipin (2-16:1, 3-18:1, 4-16:1) + phosphatidylcholine (1-18:1, 2-16:1) + 1.12941 Tafazzin => cardiolipin (1-16:1, 2-16:1, 3-18:1, 4-16:1) + 1-acylglycerophosphocholine (18:1)  (mitochondrial membrane)
   Genes: TAZ1 [YPR140W]
   Evidence: PMID 22345606

278. MLCL (2-16:1, 3-18:0, 4-16:1):PC (1-18:1, 2-18:1) acyltransferase, mitochondrial membrane (rev) (r_2643_REV), EC 2.3.1.23
   cardiolipin (1-18:1, 2-16:1, 3-18:0, 4-16:1) + 1-acylglycerophosphocholine (18:1) + 1.12941 Tafazzin => monolysocardiolipin (2-16:1, 3-18:0, 4-16:1) + phosphatidylcholine (1-18:1, 2-18:1)  (mitochondrial membrane)
   Genes: TAZ1 [YPR140W]
   Evidence: PMID 22345606

279. MLCL (2-16:1, 3-16:0, 4-18:1):PC (1-18:1, 2-18:1) acyltransferase, mitochondrial membrane (r_2659), EC 2.3.1.23
   monolysocardiolipin (2-16:1, 3-16:0, 4-18:1) + phosphatidylcholine (1-18:1, 2-18:1) + 1.12941 Tafazzin => cardiolipin (1-18:1, 2-16:1, 3-16:0, 4-18:1) + 1-acylglycerophosphocholine (18:1)  (mitochondrial membrane)
   Genes: TAZ1 [YPR140W]
   Evidence: PMID 22345606

280. MLCL (2-16:1, 3-18:1, 4-16:1):PC (1-18:1, 2-16:1) acyltransferase, mitochondrial membrane (rev) (r_2647_REV), EC 2.3.1.23
   cardiolipin (1-16:1, 2-16:1, 3-18:1, 4-16:1) + 1-acylglycerophosphocholine (18:1) + 1.12941 Tafazzin => monolysocardiolipin (2-16:1, 3-18:1, 4-16:1) + phosphatidylcholine (1-18:1, 2-16:1)  (mitochondrial membrane)
   Genes: TAZ1 [YPR140W]
   Evidence: PMID 22345606

281. MLCL (2-16:1, 3-18:1, 4-16:1):PC (1-16:0, 2-16:1) acyltransferase, mitochondrial membrane (r_2644), EC 2.3.1.23
   monolysocardiolipin (2-16:1, 3-18:1, 4-16:1) + phosphatidylcholine (1-16:0, 2-16:1) + 1.12941 Tafazzin => cardiolipin (1-16:1, 2-16:1, 3-18:1, 4-16:1) + 1-acylglycerophosphocholine (16:0)  (mitochondrial membrane)
   Genes: TAZ1 [YPR140W]
   Evidence: PMID 22345606

282. MLCL (2-16:1, 3-18:0, 4-16:1):PC (1-16:0, 2-18:1) acyltransferase, mitochondrial membrane (rev) (r_2640_REV), EC 2.3.1.23
   cardiolipin (1-18:1, 2-16:1, 3-18:0, 4-16:1) + 1-acylglycerophosphocholine (16:0) + 1.12941 Tafazzin => monolysocardiolipin (2-16:1, 3-18:0, 4-16:1) + phosphatidylcholine (1-16:0, 2-18:1)  (mitochondrial membrane)
   Genes: TAZ1 [YPR140W]
   Evidence: PMID 22345606

283. MLCL (2-16:1, 3-16:0, 4-18:1):PC (1-16:0, 2-18:1) acyltransferase, mitochondrial membrane (r_2656), EC 2.3.1.23
   monolysocardiolipin (2-16:1, 3-16:0, 4-18:1) + phosphatidylcholine (1-16:0, 2-18:1) + 1.12941 Tafazzin => cardiolipin (1-18:1, 2-16:1, 3-16:0, 4-18:1) + 1-acylglycerophosphocholine (16:0)  (mitochondrial membrane)
   Genes: TAZ1 [YPR140W]
   Evidence: PMID 22345606

284. MLCL (2-16:1, 3-18:1, 4-16:1):PC (1-16:0, 2-16:1) acyltransferase, mitochondrial membrane (rev) (r_2644_REV), EC 2.3.1.23
   cardiolipin (1-16:1, 2-16:1, 3-18:1, 4-16:1) + 1-acylglycerophosphocholine (16:0) + 1.12941 Tafazzin => monolysocardiolipin (2-16:1, 3-18:1, 4-16:1) + phosphatidylcholine (1-16:0, 2-16:1)  (mitochondrial membrane)
   Genes: TAZ1 [YPR140W]
   Evidence: PMID 22345606

285. MLCL (2-16:1, 3-18:1, 4-16:1):PC (1-16:1, 2-16:1) acyltransferase, mitochondrial membrane (r_2645), EC 2.3.1.23
   monolysocardiolipin (2-16:1, 3-18:1, 4-16:1) + phosphatidylcholine (1-16:1, 2-16:1) + 1.12941 Tafazzin => cardiolipin (1-16:1, 2-16:1, 3-18:1, 4-16:1) + 1-acylglycerophosphocholine (16:1)  (mitochondrial membrane)
   Genes: TAZ1 [YPR140W]
   Evidence: PMID 22345606

286. MLCL (2-16:1, 3-18:0, 4-16:1):PC (1-16:1, 2-18:1) acyltransferase, mitochondrial membrane (rev) (r_2641_REV), EC 2.3.1.23
   cardiolipin (1-18:1, 2-16:1, 3-18:0, 4-16:1) + 1-acylglycerophosphocholine (16:1) + 1.12941 Tafazzin => monolysocardiolipin (2-16:1, 3-18:0, 4-16:1) + phosphatidylcholine (1-16:1, 2-18:1)  (mitochondrial membrane)
   Genes: TAZ1 [YPR140W]
   Evidence: PMID 22345606

287. MLCL (2-16:1, 3-16:0, 4-18:1):PC (1-16:1, 2-18:1) acyltransferase, mitochondrial membrane (r_2657), EC 2.3.1.23
   monolysocardiolipin (2-16:1, 3-16:0, 4-18:1) + phosphatidylcholine (1-16:1, 2-18:1) + 1.12941 Tafazzin => cardiolipin (1-18:1, 2-16:1, 3-16:0, 4-18:1) + 1-acylglycerophosphocholine (16:1)  (mitochondrial membrane)
   Genes: TAZ1 [YPR140W]
   Evidence: PMID 22345606

288. MLCL (2-16:1, 3-18:1, 4-16:1):PC (1-16:1, 2-16:1) acyltransferase, mitochondrial membrane (rev) (r_2645_REV), EC 2.3.1.23
   cardiolipin (1-16:1, 2-16:1, 3-18:1, 4-16:1) + 1-acylglycerophosphocholine (16:1) + 1.12941 Tafazzin => monolysocardiolipin (2-16:1, 3-18:1, 4-16:1) + phosphatidylcholine (1-16:1, 2-16:1)  (mitochondrial membrane)
   Genes: TAZ1 [YPR140W]
   Evidence: PMID 22345606

289. MLCL (2-16:1, 3-18:1, 4-16:1):PC (1-18:0, 2-16:1) acyltransferase, mitochondrial membrane (r_2646), EC 2.3.1.23
   monolysocardiolipin (2-16:1, 3-18:1, 4-16:1) + phosphatidylcholine (1-18:0, 2-16:1) + 1.12941 Tafazzin => cardiolipin (1-16:1, 2-16:1, 3-18:1, 4-16:1) + 1-acylglycerophosphocholine (18:0)  (mitochondrial membrane)
   Genes: TAZ1 [YPR140W]
   Evidence: PMID 22345606

290. MLCL (2-16:1, 3-18:0, 4-16:1):PC (1-18:0, 2-18:1) acyltransferase, mitochondrial membrane (rev) (r_2642_REV), EC 2.3.1.23
   cardiolipin (1-18:1, 2-16:1, 3-18:0, 4-16:1) + 1-acylglycerophosphocholine (18:0) + 1.12941 Tafazzin => monolysocardiolipin (2-16:1, 3-18:0, 4-16:1) + phosphatidylcholine (1-18:0, 2-18:1)  (mitochondrial membrane)
   Genes: TAZ1 [YPR140W]
   Evidence: PMID 22345606

291. MLCL (2-16:1, 3-16:0, 4-18:1):PC (1-18:0, 2-18:1) acyltransferase, mitochondrial membrane (r_2658), EC 2.3.1.23
   monolysocardiolipin (2-16:1, 3-16:0, 4-18:1) + phosphatidylcholine (1-18:0, 2-18:1) + 1.12941 Tafazzin => cardiolipin (1-18:1, 2-16:1, 3-16:0, 4-18:1) + 1-acylglycerophosphocholine (18:0)  (mitochondrial membrane)
   Genes: TAZ1 [YPR140W]
   Evidence: PMID 22345606

292. MLCL (2-16:1, 3-18:1, 4-16:1):PC (1-18:0, 2-16:1) acyltransferase, mitochondrial membrane (rev) (r_2646_REV), EC 2.3.1.23
   cardiolipin (1-16:1, 2-16:1, 3-18:1, 4-16:1) + 1-acylglycerophosphocholine (18:0) + 1.12941 Tafazzin => monolysocardiolipin (2-16:1, 3-18:1, 4-16:1) + phosphatidylcholine (1-18:0, 2-16:1)  (mitochondrial membrane)
   Genes: TAZ1 [YPR140W]
   Evidence: PMID 22345606

293. MLCL (2-16:1, 3-16:0, 4-18:1):PC (1-18:0, 2-16:1) acyltransferase, mitochondrial membrane (r_2654), EC 2.3.1.23
   monolysocardiolipin (2-16:1, 3-16:0, 4-18:1) + phosphatidylcholine (1-18:0, 2-16:1) + 1.12941 Tafazzin => cardiolipin (1-16:1, 2-16:1, 3-16:0, 4-18:1) + 1-acylglycerophosphocholine (18:0)  (mitochondrial membrane)
   Genes: TAZ1 [YPR140W]
   Evidence: PMID 22345606

294. MLCL (2-16:1, 3-18:1, 4-16:1):PC (1-18:0, 2-18:1) acyltransferase, mitochondrial membrane (rev) (r_2650_REV), EC 2.3.1.23
   cardiolipin (1-18:1, 2-16:1, 3-18:1, 4-16:1) + 1-acylglycerophosphocholine (18:0) + 1.12941 Tafazzin => monolysocardiolipin (2-16:1, 3-18:1, 4-16:1) + phosphatidylcholine (1-18:0, 2-18:1)  (mitochondrial membrane)
   Genes: TAZ1 [YPR140W]
   Evidence: PMID 22345606

295. MLCL (2-16:1, 3-16:1, 4-18:1):PC (1-18:0, 2-18:1) acyltransferase, mitochondrial membrane (r_2666), EC 2.3.1.23
   monolysocardiolipin (2-16:1, 3-16:1, 4-18:1) + phosphatidylcholine (1-18:0, 2-18:1) + 1.12941 Tafazzin => cardiolipin (1-18:1, 2-16:1, 3-16:1, 4-18:1) + 1-acylglycerophosphocholine (18:0)  (mitochondrial membrane)
   Genes: TAZ1 [YPR140W]
   Evidence: PMID 22345606

296. MLCL (2-16:1, 3-16:0, 4-18:1):PC (1-18:0, 2-16:1) acyltransferase, mitochondrial membrane (rev) (r_2654_REV), EC 2.3.1.23
   cardiolipin (1-16:1, 2-16:1, 3-16:0, 4-18:1) + 1-acylglycerophosphocholine (18:0) + 1.12941 Tafazzin => monolysocardiolipin (2-16:1, 3-16:0, 4-18:1) + phosphatidylcholine (1-18:0, 2-16:1)  (mitochondrial membrane)
   Genes: TAZ1 [YPR140W]
   Evidence: PMID 22345606

297. MLCL (2-16:1, 3-16:0, 4-18:1):PC (1-16:0, 2-16:1) acyltransferase, mitochondrial membrane (r_2652), EC 2.3.1.23
   monolysocardiolipin (2-16:1, 3-16:0, 4-18:1) + phosphatidylcholine (1-16:0, 2-16:1) + 1.12941 Tafazzin => cardiolipin (1-16:1, 2-16:1, 3-16:0, 4-18:1) + 1-acylglycerophosphocholine (16:0)  (mitochondrial membrane)
   Genes: TAZ1 [YPR140W]
   Evidence: PMID 22345606

298. MLCL (2-16:1, 3-18:1, 4-16:1):PC (1-16:0, 2-18:1) acyltransferase, mitochondrial membrane (rev) (r_2648_REV), EC 2.3.1.23
   cardiolipin (1-18:1, 2-16:1, 3-18:1, 4-16:1) + 1-acylglycerophosphocholine (16:0) + 1.12941 Tafazzin => monolysocardiolipin (2-16:1, 3-18:1, 4-16:1) + phosphatidylcholine (1-16:0, 2-18:1)  (mitochondrial membrane)
   Genes: TAZ1 [YPR140W]
   Evidence: PMID 22345606

299. MLCL (2-16:1, 3-16:1, 4-18:1):PC (1-16:0, 2-18:1) acyltransferase, mitochondrial membrane (r_2664), EC 2.3.1.23
   monolysocardiolipin (2-16:1, 3-16:1, 4-18:1) + phosphatidylcholine (1-16:0, 2-18:1) + 1.12941 Tafazzin => cardiolipin (1-18:1, 2-16:1, 3-16:1, 4-18:1) + 1-acylglycerophosphocholine (16:0)  (mitochondrial membrane)
   Genes: TAZ1 [YPR140W]
   Evidence: PMID 22345606

300. MLCL (2-16:1, 3-16:0, 4-18:1):PC (1-16:0, 2-16:1) acyltransferase, mitochondrial membrane (rev) (r_2652_REV), EC 2.3.1.23
   cardiolipin (1-16:1, 2-16:1, 3-16:0, 4-18:1) + 1-acylglycerophosphocholine (16:0) + 1.12941 Tafazzin => monolysocardiolipin (2-16:1, 3-16:0, 4-18:1) + phosphatidylcholine (1-16:0, 2-16:1)  (mitochondrial membrane)
   Genes: TAZ1 [YPR140W]
   Evidence: PMID 22345606

301. MLCL (2-16:1, 3-16:0, 4-18:1):PC (1-16:1, 2-16:1) acyltransferase, mitochondrial membrane (r_2653), EC 2.3.1.23
   monolysocardiolipin (2-16:1, 3-16:0, 4-18:1) + phosphatidylcholine (1-16:1, 2-16:1) + 1.12941 Tafazzin => cardiolipin (1-16:1, 2-16:1, 3-16:0, 4-18:1) + 1-acylglycerophosphocholine (16:1)  (mitochondrial membrane)
   Genes: TAZ1 [YPR140W]
   Evidence: PMID 22345606

302. MLCL (2-16:1, 3-18:1, 4-16:1):PC (1-16:1, 2-18:1) acyltransferase, mitochondrial membrane (rev) (r_2649_REV), EC 2.3.1.23
   cardiolipin (1-18:1, 2-16:1, 3-18:1, 4-16:1) + 1-acylglycerophosphocholine (16:1) + 1.12941 Tafazzin => monolysocardiolipin (2-16:1, 3-18:1, 4-16:1) + phosphatidylcholine (1-16:1, 2-18:1)  (mitochondrial membrane)
   Genes: TAZ1 [YPR140W]
   Evidence: PMID 22345606

303. MLCL (2-16:1, 3-16:1, 4-18:1):PC (1-16:1, 2-18:1) acyltransferase, mitochondrial membrane (r_2665), EC 2.3.1.23
   monolysocardiolipin (2-16:1, 3-16:1, 4-18:1) + phosphatidylcholine (1-16:1, 2-18:1) + 1.12941 Tafazzin => cardiolipin (1-18:1, 2-16:1, 3-16:1, 4-18:1) + 1-acylglycerophosphocholine (16:1)  (mitochondrial membrane)
   Genes: TAZ1 [YPR140W]
   Evidence: PMID 22345606

304. MLCL (2-16:1, 3-16:0, 4-18:1):PC (1-16:1, 2-16:1) acyltransferase, mitochondrial membrane (rev) (r_2653_REV), EC 2.3.1.23
   cardiolipin (1-16:1, 2-16:1, 3-16:0, 4-18:1) + 1-acylglycerophosphocholine (16:1) + 1.12941 Tafazzin => monolysocardiolipin (2-16:1, 3-16:0, 4-18:1) + phosphatidylcholine (1-16:1, 2-16:1)  (mitochondrial membrane)
   Genes: TAZ1 [YPR140W]
   Evidence: PMID 22345606

305. MLCL (2-16:1, 3-16:0, 4-18:1):PC (1-18:1, 2-16:1) acyltransferase, mitochondrial membrane (r_2655), EC 2.3.1.23
   monolysocardiolipin (2-16:1, 3-16:0, 4-18:1) + phosphatidylcholine (1-18:1, 2-16:1) + 1.12941 Tafazzin => cardiolipin (1-16:1, 2-16:1, 3-16:0, 4-18:1) + 1-acylglycerophosphocholine (18:1)  (mitochondrial membrane)
   Genes: TAZ1 [YPR140W]
   Evidence: PMID 22345606

306. MLCL (2-16:1, 3-18:1, 4-16:1):PC (1-18:1, 2-18:1) acyltransferase, mitochondrial membrane (rev) (r_2651_REV), EC 2.3.1.23
   cardiolipin (1-18:1, 2-16:1, 3-18:1, 4-16:1) + 1-acylglycerophosphocholine (18:1) + 1.12941 Tafazzin => monolysocardiolipin (2-16:1, 3-18:1, 4-16:1) + phosphatidylcholine (1-18:1, 2-18:1)  (mitochondrial membrane)
   Genes: TAZ1 [YPR140W]
   Evidence: PMID 22345606

307. MLCL (2-16:1, 3-16:1, 4-18:1):PC (1-18:1, 2-18:1) acyltransferase, mitochondrial membrane (r_2667), EC 2.3.1.23
   monolysocardiolipin (2-16:1, 3-16:1, 4-18:1) + phosphatidylcholine (1-18:1, 2-18:1) + 1.12941 Tafazzin => cardiolipin (1-18:1, 2-16:1, 3-16:1, 4-18:1) + 1-acylglycerophosphocholine (18:1)  (mitochondrial membrane)
   Genes: TAZ1 [YPR140W]
   Evidence: PMID 22345606

308. MLCL (2-16:1, 3-16:0, 4-18:1):PC (1-18:1, 2-16:1) acyltransferase, mitochondrial membrane (rev) (r_2655_REV), EC 2.3.1.23
   cardiolipin (1-16:1, 2-16:1, 3-16:0, 4-18:1) + 1-acylglycerophosphocholine (18:1) + 1.12941 Tafazzin => monolysocardiolipin (2-16:1, 3-16:0, 4-18:1) + phosphatidylcholine (1-18:1, 2-16:1)  (mitochondrial membrane)
   Genes: TAZ1 [YPR140W]
   Evidence: PMID 22345606

309. MLCL (2-16:1, 3-16:1, 4-18:1):PC (1-18:1, 2-16:1) acyltransferase, mitochondrial membrane (r_2663), EC 2.3.1.23
   monolysocardiolipin (2-16:1, 3-16:1, 4-18:1) + phosphatidylcholine (1-18:1, 2-16:1) + 1.12941 Tafazzin => cardiolipin (1-16:1, 2-16:1, 3-16:1, 4-18:1) + 1-acylglycerophosphocholine (18:1)  (mitochondrial membrane)
   Genes: TAZ1 [YPR140W]
   Evidence: PMID 22345606

310. MLCL (2-16:1, 3-16:0, 4-18:1):PC (1-18:1, 2-18:1) acyltransferase, mitochondrial membrane (rev) (r_2659_REV), EC 2.3.1.23
   cardiolipin (1-18:1, 2-16:1, 3-16:0, 4-18:1) + 1-acylglycerophosphocholine (18:1) + 1.12941 Tafazzin => monolysocardiolipin (2-16:1, 3-16:0, 4-18:1) + phosphatidylcholine (1-18:1, 2-18:1)  (mitochondrial membrane)
   Genes: TAZ1 [YPR140W]
   Evidence: PMID 22345606

311. MLCL (2-18:1, 3-16:0, 4-16:1):PC (1-18:1, 2-18:1) acyltransferase, mitochondrial membrane (r_2675), EC 2.3.1.23
   monolysocardiolipin (2-18:1, 3-16:0, 4-16:1) + phosphatidylcholine (1-18:1, 2-18:1) + 1.12941 Tafazzin => 1-acylglycerophosphocholine (18:1) + cardiolipin (1-18:1, 2-18:1, 3-16:0, 4-16:1)  (mitochondrial membrane)
   Genes: TAZ1 [YPR140W]
   Evidence: PMID 22345606

312. MLCL (2-16:1, 3-16:1, 4-18:1):PC (1-18:1, 2-16:1) acyltransferase, mitochondrial membrane (rev) (r_2663_REV), EC 2.3.1.23
   cardiolipin (1-16:1, 2-16:1, 3-16:1, 4-18:1) + 1-acylglycerophosphocholine (18:1) + 1.12941 Tafazzin => monolysocardiolipin (2-16:1, 3-16:1, 4-18:1) + phosphatidylcholine (1-18:1, 2-16:1)  (mitochondrial membrane)
   Genes: TAZ1 [YPR140W]
   Evidence: PMID 22345606

313. MLCL (2-16:1, 3-16:1, 4-18:1):PC (1-16:0, 2-16:1) acyltransferase, mitochondrial membrane (r_2660), EC 2.3.1.23
   monolysocardiolipin (2-16:1, 3-16:1, 4-18:1) + phosphatidylcholine (1-16:0, 2-16:1) + 1.12941 Tafazzin => cardiolipin (1-16:1, 2-16:1, 3-16:1, 4-18:1) + 1-acylglycerophosphocholine (16:0)  (mitochondrial membrane)
   Genes: TAZ1 [YPR140W]
   Evidence: PMID 22345606

314. MLCL (2-16:1, 3-16:0, 4-18:1):PC (1-16:0, 2-18:1) acyltransferase, mitochondrial membrane (rev) (r_2656_REV), EC 2.3.1.23
   cardiolipin (1-18:1, 2-16:1, 3-16:0, 4-18:1) + 1-acylglycerophosphocholine (16:0) + 1.12941 Tafazzin => monolysocardiolipin (2-16:1, 3-16:0, 4-18:1) + phosphatidylcholine (1-16:0, 2-18:1)  (mitochondrial membrane)
   Genes: TAZ1 [YPR140W]
   Evidence: PMID 22345606

315. MLCL (2-18:1, 3-16:0, 4-16:1):PC (1-16:0, 2-18:1) acyltransferase, mitochondrial membrane (r_2672), EC 2.3.1.23
   monolysocardiolipin (2-18:1, 3-16:0, 4-16:1) + phosphatidylcholine (1-16:0, 2-18:1) + 1.12941 Tafazzin => 1-acylglycerophosphocholine (16:0) + cardiolipin (1-18:1, 2-18:1, 3-16:0, 4-16:1)  (mitochondrial membrane)
   Genes: TAZ1 [YPR140W]
   Evidence: PMID 22345606

316. MLCL (2-16:1, 3-16:1, 4-18:1):PC (1-16:0, 2-16:1) acyltransferase, mitochondrial membrane (rev) (r_2660_REV), EC 2.3.1.23
   cardiolipin (1-16:1, 2-16:1, 3-16:1, 4-18:1) + 1-acylglycerophosphocholine (16:0) + 1.12941 Tafazzin => monolysocardiolipin (2-16:1, 3-16:1, 4-18:1) + phosphatidylcholine (1-16:0, 2-16:1)  (mitochondrial membrane)
   Genes: TAZ1 [YPR140W]
   Evidence: PMID 22345606

317. MLCL (2-16:1, 3-16:1, 4-18:1):PC (1-16:1, 2-16:1) acyltransferase, mitochondrial membrane (r_2661), EC 2.3.1.23
   monolysocardiolipin (2-16:1, 3-16:1, 4-18:1) + phosphatidylcholine (1-16:1, 2-16:1) + 1.12941 Tafazzin => cardiolipin (1-16:1, 2-16:1, 3-16:1, 4-18:1) + 1-acylglycerophosphocholine (16:1)  (mitochondrial membrane)
   Genes: TAZ1 [YPR140W]
   Evidence: PMID 22345606

318. MLCL (2-16:1, 3-16:0, 4-18:1):PC (1-16:1, 2-18:1) acyltransferase, mitochondrial membrane (rev) (r_2657_REV), EC 2.3.1.23
   cardiolipin (1-18:1, 2-16:1, 3-16:0, 4-18:1) + 1-acylglycerophosphocholine (16:1) + 1.12941 Tafazzin => monolysocardiolipin (2-16:1, 3-16:0, 4-18:1) + phosphatidylcholine (1-16:1, 2-18:1)  (mitochondrial membrane)
   Genes: TAZ1 [YPR140W]
   Evidence: PMID 22345606

319. MLCL (2-18:1, 3-16:0, 4-16:1):PC (1-16:1, 2-18:1) acyltransferase, mitochondrial membrane (r_2673), EC 2.3.1.23
   monolysocardiolipin (2-18:1, 3-16:0, 4-16:1) + phosphatidylcholine (1-16:1, 2-18:1) + 1.12941 Tafazzin => 1-acylglycerophosphocholine (16:1) + cardiolipin (1-18:1, 2-18:1, 3-16:0, 4-16:1)  (mitochondrial membrane)
   Genes: TAZ1 [YPR140W]
   Evidence: PMID 22345606

320. MLCL (2-16:1, 3-16:1, 4-18:1):PC (1-16:1, 2-16:1) acyltransferase, mitochondrial membrane (rev) (r_2661_REV), EC 2.3.1.23
   cardiolipin (1-16:1, 2-16:1, 3-16:1, 4-18:1) + 1-acylglycerophosphocholine (16:1) + 1.12941 Tafazzin => monolysocardiolipin (2-16:1, 3-16:1, 4-18:1) + phosphatidylcholine (1-16:1, 2-16:1)  (mitochondrial membrane)
   Genes: TAZ1 [YPR140W]
   Evidence: PMID 22345606

321. MLCL (2-16:1, 3-16:1, 4-18:1):PC (1-18:0, 2-16:1) acyltransferase, mitochondrial membrane (r_2662), EC 2.3.1.23
   monolysocardiolipin (2-16:1, 3-16:1, 4-18:1) + phosphatidylcholine (1-18:0, 2-16:1) + 1.12941 Tafazzin => cardiolipin (1-16:1, 2-16:1, 3-16:1, 4-18:1) + 1-acylglycerophosphocholine (18:0)  (mitochondrial membrane)
   Genes: TAZ1 [YPR140W]
   Evidence: PMID 22345606

322. MLCL (2-16:1, 3-16:0, 4-18:1):PC (1-18:0, 2-18:1) acyltransferase, mitochondrial membrane (rev) (r_2658_REV), EC 2.3.1.23
   cardiolipin (1-18:1, 2-16:1, 3-16:0, 4-18:1) + 1-acylglycerophosphocholine (18:0) + 1.12941 Tafazzin => monolysocardiolipin (2-16:1, 3-16:0, 4-18:1) + phosphatidylcholine (1-18:0, 2-18:1)  (mitochondrial membrane)
   Genes: TAZ1 [YPR140W]
   Evidence: PMID 22345606

323. MLCL (2-18:1, 3-16:0, 4-16:1):PC (1-18:0, 2-18:1) acyltransferase, mitochondrial membrane (r_2674), EC 2.3.1.23
   monolysocardiolipin (2-18:1, 3-16:0, 4-16:1) + phosphatidylcholine (1-18:0, 2-18:1) + 1.12941 Tafazzin => 1-acylglycerophosphocholine (18:0) + cardiolipin (1-18:1, 2-18:1, 3-16:0, 4-16:1)  (mitochondrial membrane)
   Genes: TAZ1 [YPR140W]
   Evidence: PMID 22345606

324. MLCL (2-16:1, 3-16:1, 4-18:1):PC (1-18:0, 2-16:1) acyltransferase, mitochondrial membrane (rev) (r_2662_REV), EC 2.3.1.23
   cardiolipin (1-16:1, 2-16:1, 3-16:1, 4-18:1) + 1-acylglycerophosphocholine (18:0) + 1.12941 Tafazzin => monolysocardiolipin (2-16:1, 3-16:1, 4-18:1) + phosphatidylcholine (1-18:0, 2-16:1)  (mitochondrial membrane)
   Genes: TAZ1 [YPR140W]
   Evidence: PMID 22345606

325. MLCL (2-18:1, 3-16:0, 4-16:1):PC (1-18:0, 2-16:1) acyltransferase, mitochondrial membrane (r_2670), EC 2.3.1.23
   monolysocardiolipin (2-18:1, 3-16:0, 4-16:1) + phosphatidylcholine (1-18:0, 2-16:1) + 1.12941 Tafazzin => cardiolipin (1-16:1, 2-18:1, 3-16:0, 4-16:1) + 1-acylglycerophosphocholine (18:0)  (mitochondrial membrane)
   Genes: TAZ1 [YPR140W]
   Evidence: PMID 22345606

326. MLCL (2-16:1, 3-16:1, 4-18:1):PC (1-18:0, 2-18:1) acyltransferase, mitochondrial membrane (rev) (r_2666_REV), EC 2.3.1.23
   cardiolipin (1-18:1, 2-16:1, 3-16:1, 4-18:1) + 1-acylglycerophosphocholine (18:0) + 1.12941 Tafazzin => monolysocardiolipin (2-16:1, 3-16:1, 4-18:1) + phosphatidylcholine (1-18:0, 2-18:1)  (mitochondrial membrane)
   Genes: TAZ1 [YPR140W]
   Evidence: PMID 22345606

327. MLCL (2-18:1, 3-16:1, 4-16:1):PC (1-18:0, 2-18:1) acyltransferase, mitochondrial membrane (r_2682), EC 2.3.1.23
   monolysocardiolipin (2-18:1, 3-16:1, 4-16:1) + phosphatidylcholine (1-18:0, 2-18:1) + 1.12941 Tafazzin => 1-acylglycerophosphocholine (18:0) + cardiolipin (1-18:1, 2-18:1, 3-16:1, 4-16:1)  (mitochondrial membrane)
   Genes: TAZ1 [YPR140W]
   Evidence: PMID 22345606

328. MLCL (2-18:1, 3-16:0, 4-16:1):PC (1-18:0, 2-16:1) acyltransferase, mitochondrial membrane (rev) (r_2670_REV), EC 2.3.1.23
   cardiolipin (1-16:1, 2-18:1, 3-16:0, 4-16:1) + 1-acylglycerophosphocholine (18:0) + 1.12941 Tafazzin => monolysocardiolipin (2-18:1, 3-16:0, 4-16:1) + phosphatidylcholine (1-18:0, 2-16:1)  (mitochondrial membrane)
   Genes: TAZ1 [YPR140W]
   Evidence: PMID 22345606

329. MLCL (2-18:1, 3-16:0, 4-16:1):PC (1-16:0, 2-16:1) acyltransferase, mitochondrial membrane (r_2668), EC 2.3.1.23
   monolysocardiolipin (2-18:1, 3-16:0, 4-16:1) + phosphatidylcholine (1-16:0, 2-16:1) + 1.12941 Tafazzin => cardiolipin (1-16:1, 2-18:1, 3-16:0, 4-16:1) + 1-acylglycerophosphocholine (16:0)  (mitochondrial membrane)
   Genes: TAZ1 [YPR140W]
   Evidence: PMID 22345606